One subsystem of AGORA2 Escherichia coli 2741950, a genome-scale metabolic model of Escherichia coli 2741950, version 2.01: 23 reactions and 20 genes.

- S-Adenosyl-L-methionine + zymosterol <-> S-Adenosyl-L-homocysteine + Fecosterol + H+ in the cytosol. S-Adenosyl-L-methionine:zymosterol C-methyltransferase, encoded by EC2741950_RS17035 or WP_000816232.1.
- S-Adenosyl-L-methionine + Cycloartenol <-> 24-Methylenecycloartanol + S-Adenosyl-L-homocysteine + H+ in the cytosol. S-Adenosyl-L-methionine: Cycloartenol Methyltransferase, encoded by EC2741950_RS17035 or WP_000816232.1.
- Protein N6,N6-dimethyl-L-lysine + S-Adenosyl-L-methionine <-> Protein N6,N6,N6-trimethyl-L-lysine + S-Adenosyl-L-homocysteine in the cytosol. S-Adenosyl-L-methionine:cytochrome-c-L-lysine N6-methyltransferase, encoded by EC2741950_RS13970.
- S-Adenosyl-L-methionine + Calmodulin L-lysine <-> S-Adenosyl-L-homocysteine + Calmodulin N6-methyl-L-lysine + H+ in the cytosol. S-Adenosyl-L-methionine:calmodulin-L-lysine N6-methyltransferase, encoded by EC2741950_RS13970.
- 16-Methoxy-2,3-dihydro-3-hydroxytabersonine + S-Adenosyl-L-methionine <-> S-Adenosyl-L-homocysteine + Deacetoxyvindoline + H+ in the cytosol. S-adenosyl-L-methionine:16-methoxy-2,3-dihydro-3-hydroxytabersonine N-methyltransferase, encoded by WP_000805453.1 or EC2741950_RS02220.
- S-Adenosyl-L-methionine + Apigenin <-> Acacetin + S-Adenosyl-L-homocysteine + H+ in the cytosol. S-Adenosyl-L-methionine:5,7,4-trihydroxyflavone 4-O-methyltransferase, encoded by WP_000098896.1 or EC2741950_RS10885.
- Caffeoyl-CoA + Pelargonidin 3,5-di-beta-D-glucoside <-> CoA + H+ + Pelargonidin 3-glucoside 5-caffeoylglucoside in the cytosol. hydroxycinnamoyl-CoA:anthocyanidin 3,5-diglucoside 5-O-glucoside-6-O-hydroxycinnamoyltransferase, encoded by EC2741950_RS21970.
- Caffeoyl-CoA + Delphinidin 3,5-diglucoside <-> CoA + Delphinidin 3-glucoside 5-caffoyl-glucoside + H+ in the cytosol. hydroxycinnamoyl-CoA:anthocyanidin 3,5-diglucoside 5-O-glucoside-6-O-hydroxycinnamoyltransferase, encoded by EC2741950_RS21970.
- 4-coumaroyl-CoA(4-) + Pelargonidin 3,5-di-beta-D-glucoside <-> Pelargonidin 3-O-beta-D-glucoside 5-O-(6-coumaroyl-beta-D-glucoside) + CoA in the cytosol. hydroxycinnamoyl-CoA:anthocyanidin 3,5-diglucoside 5-O-glucoside-6-O-hydroxycinnamoyltransferase, encoded by EC2741950_RS21970.
- 4-coumaroyl-CoA(4-) + Delphinidin 3,5-diglucoside <-> Delphinidin 3-O-beta-D-glucoside 5-O-(6-coumaroyl-beta-D-glucoside) + CoA in the cytosol. hydroxycinnamoyl-CoA:anthocyanidin 3,5-diglucoside 5-O-glucoside-6-O-hydroxycinnamoyltransferase, encoded by EC2741950_RS21970.
- Caffeoyl-CoA + Cyanin <-> Cyanidin 3-glucoside 5-caffeoylglucoside + CoA + H+ in the cytosol. hydroxycinnamoyl-CoA:anthocyanidin 3,5-diglucoside 5-O-glucoside-6-O-hydroxycinnamoyltransferase, encoded by EC2741950_RS21970.
- 4-coumaroyl-CoA(4-) + Cyanin <-> Cyanidin 3-O-beta-D-glucoside 5-O-(6-coumaroyl-beta-D-glucoside) + CoA in the cytosol. hydroxycinnamoyl-CoA:anthocyanidin 3,5-diglucoside 5-O-glucoside-6-O-hydroxycinnamoyltransferase, encoded by EC2741950_RS21970.
- Kievitone hydrate <-> H2O + Kievitone in the cytosol. Kievitone-hydrate hydro-lyase, encoded by EC2741950_RS08750.
- 4-Methylumbelliferyl acetate + H2O <-> Acetate + H+ + Hymecromone in the cytosol. 4-Methylumbelliferyl-acetate acylhydrolase, encoded by WP_000801850.1 or EC2741950_RS04165.
- anthranilate + Malonyl-CoA <-> CoA + N-Malonylanthranilate in the cytosol. Malonyl-CoA:anthranilate N-malonyltransferase, encoded by EC2741950_RS02370 or WP_001186650.1.
- NAD+ + (R)-Mandelate <-> Benzoylformate + H+ + NADH in the cytosol. (R)-mandelate:NAD+ 2-oxidoreductase, encoded by WP_001397942.1 or EC2741950_RS20405.
- O2 + Quercetin <-> 2-Protocatechoylphloroglucinolcarboxylate + carbon monoxide in the cytosol. quercetin:oxygen 2,3-oxidoreductase (decyclizing), encoded by WP_000639811.1.
- H2O + NAD+ + (R)-(+)-Citronellal <-> Citronellate + 2 H+ + NADH in the cytosol. (R)-(+)-Citronellal:NAD+ Oxidoreductase, encoded by EC2741950_RS20405 or WP_001397942.1.
- H2O + NAD+ + (S)-3,7-Dimethyloct-6-enal <-> Citronellate + 2 H+ + NADH in the cytosol. (S)-(-)-Citronellal:NAD+ Oxidoreductase, encoded by WP_001397942.1 or EC2741950_RS20405.
- NADP+ + Thiomorpholine 3-carboxylate <-> 3,4-Dehydrothiomorpholine-3-carboxylate + H+ + NADPH in the cytosol. thiomorpholine-3-carboxylate:NADP+ 5,6-oxidoreductase, encoded by WP_001028083.1 or EC2741950_RS06625.
- NAD+ + Thiomorpholine 3-carboxylate <-> 3,4-Dehydrothiomorpholine-3-carboxylate + H+ + NADH in the cytosol. thiomorpholine-3-carboxylate:NAD+ 5,6-oxidoreductase, encoded by EC2741950_RS06625 or WP_001028083.1.
- Violaxanthin <-> Neoxanthin in the cytosol. violaxanthin-neoxanthin isomerase (epoxide-opening), encoded by EC2741950_RS05545 or EC2741950_RS25655.
- 9-cis-Neoxanthin <-> 9-cis-Violaxanthin in the cytosol. violaxanthin-neoxanthin isomerase (epoxide-opening), encoded by EC2741950_RS25655 or EC2741950_RS05545.

Subsystem: Flavonoid, isoflavonoid, and polyphenol metabolism